Organism: Mus musculus
Category: Metabolite Pathway / Metabolic
Propagated by homology from SMP0037949

Summary
A triglyceride (TG, triacylglycerol, TAG, or triacylglyceride) is an ester derived from glycerol and three fatty acids. Triglycerides are the main constituents of body fat in humans and other animals, as well as vegetable fat. They are also present in the blood to enable the bidirectional transference of adipose fat and blood glucose from the liver, and are a major component of human skin oils (Wikipedia). De novo biosynthesis of triglycerides is also known as the phosphatidic acid pathway, and it is mainly associated with the liver and adipose tissue. All membrane-localized enzymes are coloured dark green in the image. First, dihydroxyacetone phosphate (or glycerone phosphate) from glycolysis is used by the cytosolic enzyme glycerol-3-phosphate dehydrogenase [NAD(+)] to synthesize sn-glycerol 3-phosphate. Second, the mitochondrial outer membrane enzyme glycerol-3-phosphate acyltransferase esterifies an acyl-group to the sn-1 position of sn-glycerol 3-phosphate to form 1-acyl-sn-glycerol 3-phosphate (lysophosphatidic acid or LPA). The next three steps are localized to the endoplasmic reticulum membrane. The enzyme 1-acyl-sn-glycerol-3-phosphate acyltransferase converts LPA into phosphatidic acid (1,2-diacyl-sn-glycerol 3-phosphate) by esterifying an acyl-group to the sn-2 position of the glycerol backbone. Next, magnesium-dependent phosphatidate phosphatase catalyzes the conversion of phosphatidic acid into diacylglycerol. Last, the enzyme diacylglycerol O-acyltransferase synthesizes triacylglycerol from diacylglycerol and a fatty acyl-CoA.

Reactions and transport
1. NADH + Dihydroxyacetone phosphate + Hydrogen Ion => NAD + Glycerol 3-phosphate; catalyst: Glycerol-3-phosphate dehydrogenase [NAD(+)], cytoplasmic (Gpd1)
2. Anteisoheneicosanoyl-CoA + Glycerol 3-phosphate => Coenzyme A + LPA(a-21:0/0:0); catalyst: Glycerol-3-phosphate acyltransferase 1, mitochondrial (Gpam)
3. Transport: LPA(a-21:0/0:0) [Mitochondrial Outer Membrane] => LPA(a-21:0/0:0) [Endoplasmic Reticulum Membrane]
4. Tridecanoyl-CoA + LPA(a-21:0/0:0) => Coenzyme A + PA(a-21:0/13:0); catalyst: 1-acyl-sn-glycerol-3-phosphate acyltransferase beta (Agpat2)
5. PA(a-21:0/13:0) + Water => DG(a-21:0/13:0/0:0) + Phosphate; catalyst: Phosphatidate phosphatase LPIN1 (Lpin1)
6. DG(a-21:0/13:0/0:0) + Isoheneicosanoyl-CoA => Coenzyme A + TG(a-21:0/13:0/i-21:0); catalyst: Diacylglycerol O-acyltransferase 1 (Dgat1)

Linked pathways
Glycolysis via Dihydroxyacetone phosphate

Proteins
Diacylglycerol O-acyltransferase 1 (Dgat1, Q9Z2A7); Glycerol-3-phosphate acyltransferase 1, mitochondrial (Gpam, Q61586); Phosphatidate phosphatase LPIN1 (Lpin1, Q91ZP3); 1-acyl-sn-glycerol-3-phosphate acyltransferase beta (Agpat2, Q8K3K7); Glycerol-3-phosphate dehydrogenase [NAD(+)], cytoplasmic (Gpd1, P13707)

Metabolites
Anteisoheneicosanoyl-CoA; Coenzyme A; DG(a-21:0/13:0/0:0); Dihydroxyacetone phosphate; Glycerol 3-phosphate; Hydrogen Ion; Isoheneicosanoyl-CoA; LPA(a-21:0/0:0); NAD; NADH; PA(a-21:0/13:0); Phosphate; TG(a-21:0/13:0/i-21:0); Tridecanoyl-CoA; Water

References
PMID 8944226, PMID 3027100, PMID 3755721, PMID 3015943, PMID 11792863, PMID 11138012, PMID 16141072

Pathway: De Novo Triacylglycerol Biosynthesis TG(a-21:0/13:0/i-21:0) (SMP0103097, PW104137)